# Secondary bile acid biosynthesis - Helicobacter pylori Aklavik86
KEGG pathway hpyk00121
Organism: Helicobacter pylori Aklavik86 (Prokaryotes > Bacteria > Campylobacterota > Helicobacter)
Projected from a reference pathway through KEGG orthologs, so not all of it need apply to this organism.
Class: Metabolism > Lipid metabolism

Genes:
HPAKL86_03240: 7-alpha-hydroxysteroid dehydrogenase [K00076; EC 1.1.1.159]
